Lipopolysaccharide biosynthesis in Escherichia coli PA8
Subsystem of AGORA2 Escherichia coli PA8, a genome-scale metabolic model of Escherichia coli PA8, version 2.01. It holds 30 reactions and 22 genes.

- D-Arabinose 5-phosphate + Water + Phosphoenolpyruvate <-> 3-Deoxy-D-manno-octulosonate 8-phosphate + hydrogenphosphate in the cytosol. 3-deoxy-D-manno-octulosonic-acid 8-phosphate synthease, reversible (EC 2.5.1.55), encoded by ECPA8_RS15655.
- Water + 3-Deoxy-D-manno-octulosonate 8-phosphate -> 3-Deoxy-D-manno-2-octulosonate + hydrogenphosphate in the cytosol. 3-deoxy-manno-octulosonate-8-phosphatase (EC 3.1.3.45), encoded by ECPA8_RS04940.
- CTP + 3-Deoxy-D-manno-2-octulosonate -> CMP-3-deoxy-D-manno-octulosonate + Diphosphate in the cytosol. 3-deoxy-manno-octulosonate cytidylyltransferase (EC 2.7.7.38), encoded by ECPA8_RS10435.
- CMP-3-deoxy-D-manno-octulosonate + KDO-lipid IV(A) <-> CMP + proton + KDO(2)-lipid IV(A) in the cytosol. 3-deoxy-D-manno-octulosonic acid transferase (EC 2.4.99.13), no gene assigned.
- Dodecanoyl-ACP (n-C12:0ACP) + KDO(2)-lipid IV(A) -> acyl carrier protein + KDO(2)-lipid IV(A) with laurate in the cytosol. Endotoxin Synthesis (lauroyl transferase) (EC 2.3.1.-), encoded by ECPA8_RS16600 or ECPA8_RS08870 or ECPA8_RS12690 or ECPA8_RS01515.
- KDO(2)-lipid IV(A) with laurate + Myristoyl-ACP (n-C14:0ACP) -> acyl carrier protein + KDO(2)-lipid (A) in the cytosol. Endotoxin Synthesis (myristoyl transferase) (EC 2.3.1.-), no gene assigned.
- ADP-L-glycero-D-manno-heptose + KDO(2)-lipid (A) -> ADP + proton + heptosyl-kdo2-lipidA in the cytosol. heptosyltransferase I (LPS core synthesis) (EC 2.4.1.-), encoded by ECPA8_RS03290.
- ADP-L-glycero-D-manno-heptose + heptosyl-kdo2-lipidA -> ADP + proton + heptosyl-heptosyl-kdo2-lipidA in the cytosol. heptosyltransferase II (LPS core synthesis) (EC 2.4.1.-), encoded by ECPA8_RS03295.
- ATP + heptosyl-heptosyl-kdo2-lipidA -> ADP + proton + phospho-heptosyl-heptosyl-kdo2-lipidA in the cytosol. LPS heptose kinase I (LPS core synthesis) (EC 2.7.1.166), encoded by ECPA8_RS03260.
- ADP-L-glycero-D-manno-heptose + phospho-heptosyl-heptosyl-kdo2-lipidA -> ADP + proton + heptosyl-phospho-heptosyl-heptosyl-kdo2-lipidA in the cytosol. heptosyltransferase III (LPS core synthesis) (EC 2.4.1.-), encoded by ECPA8_RS03250.
- ATP + heptosyl-phospho-heptosyl-heptosyl-kdo2-lipidA -> ADP + proton + phospho-heptosyl-phospho-heptosyl-heptosyl-kdo2-lipidA in the cytosol. LPS heptose kinase II (LPS core synthesis) (EC 2.7.1.167), encoded by ECPA8_RS03270.
- CMP-3-deoxy-D-manno-octulosonate + phospho-heptosyl-phospho-heptosyl-heptosyl-kdo2-lipidA -> CMP + proton + kdo-phospho-heptosyl-phospho-heptosyl-heptosyl-kdo2-lipidA in the cytosol. 3-deoxy-D-manno-octulosonic acid transferase III (LPS core biosynthesis) (EC 2.4.99.12), no gene assigned.
- dTDP-L-rhamnose + kdo-phospho-heptosyl-phospho-heptosyl-heptosyl-kdo2-lipidA -> dTDP + proton + inner core oligosaccharide lipid A (E coli) in the cytosol. rhamnosyltransferase I (LPS core biosynthesis) (EC 2.4.1.-), no gene assigned.
- inner core oligosaccharide lipid A (E coli) + UDPglucose -> glucosyl-inner core oligosaccharide lipid A + proton + UDP in the cytosol. glucosyltransferase I (LPS core synthesis) (EC 2.4.1.-), encoded by ECPA8_RS03255.
- glucosyl-inner core oligosaccharide lipid A + UDPglucose -> galactosyl-glucosyl-inner core oligosaccharide lipid A + proton + UDP in the cytosol. galactosyltransferase I (LPS core synthesis) (EC 2.4.1.-), no gene assigned.
- galactosyl-glucosyl-inner core oligosaccharide lipid A + UDPglucose -> glucosyl-galactosyl-glucosyl-inner core oligosaccharide lipid A + proton + UDP in the cytosol. glucosyltransferase II (LPS core synthesis) (EC 2.4.1.-), encoded by ECPA8_RS03265.
- glucosyl-galactosyl-glucosyl-inner core oligosaccharide lipid A + UDPglucose -> glucosyl-glucosyl-galactosyl-glucosyl-inner core oligosaccharide lipid A + proton + UDP in the cytosol. glucosyltransferase III (LPS core synthesis) (EC 2.4.1.-), no gene assigned.
- ADP-L-glycero-D-manno-heptose + glucosyl-glucosyl-galactosyl-glucosyl-inner core oligosaccharide lipid A -> ADP + core oligosaccharide lipid A + proton in the cytosol. heptosyltransferase IV (LPS core synthesis) (EC 2.4.1.56), encoded by ECPA8_RS03280.
- CMP-3-deoxy-D-manno-octulosonate + 2,3,23-Tetrakis(beta-hydroxymyristoyl)-D-glucosaminyl-1,6-beta-D-glucosamine 1,4-bisphosphate -> CMP + proton + KDO-lipid IV(A) in the cytosol. 3-deoxy-D-manno-octulosonic acid transferase (EC 2.4.99.12), no gene assigned.
- Sedoheptulose 7-phosphate <-> D-Glycero-D-manno-heptose 7-phosphate in the cytosol. sedoheptulose 7-phosphate isomerase (reversible) (EC 5.3.1.-), no gene assigned.
- ATP + D-Glycero-D-manno-heptose 7-phosphate -> ADP + D-Glycero-D-manno-heptose 1,7-bisphosphate + proton in the cytosol. D-glycero-D-manno-heptose 7-phosphate kinase (EC 2.7.1.167, 2.7.7.70), no gene assigned.
- D-Glycero-D-manno-heptose 1,7-bisphosphate + Water -> D-Glycero-D-manno-heptose 1-phosphate + hydrogenphosphate in the cytosol. D-glycero-D-manno-heptose 1,7-bisphosphate phosphatase (EC 3.1.3.82, 3.1.3.83), encoded by ECPA8_RS21360.
- ATP + D-Glycero-D-manno-heptose 1-phosphate + proton -> ADP-D-glycero-D-manno-heptose + Diphosphate in the cytosol. D-glycero-D-manno-hepose 1-phosphate adenyltransferase (EC 2.7.1.167, 2.7.7.70), no gene assigned.
- ADP-D-glycero-D-manno-heptose -> ADP-L-glycero-D-manno-heptose in the cytosol. ADP-D-glycero-D-manno-heptose epimerase (EC 5.1.3.20), encoded by ECPA8_RS03300.
- dTDP-4-dehydro-6-deoxy-L-mannose(2-) + proton + Nicotinamide adenine dinucleotide phosphate - reduced <-> dTDP-L-rhamnose + Nicotinamide adenine dinucleotide phosphate in the cytosol. dTDP-4-dehydrorhamnose reductase, reversible (EC 1.1.1.133), no gene assigned.
- Water + UDP-3-O-(3-hydroxytetradecanoyl)-N-acetylglucosamine -> Acetate + UDP-3-O-(3-hydroxytetradecanoyl)-D-glucosamine in the cytosol. UDP-3-O-acetylglucosamine deacetylase (EC 3.5.1.108), encoded by ECPA8_RS0123960.
- (R)-3-Hydroxytetradecanoyl-[acyl-carrier protein] + UDP-3-O-(3-hydroxytetradecanoyl)-D-glucosamine -> acyl carrier protein + proton + UDP-2,3-bis(3-hydroxytetradecanoyl)glucosamine in the cytosol. UDP-3-O-(3-hydroxymyristoyl)glucosamine acyltransferase (EC 2.3.1.191), encoded by ECPA8_RS21465.
- 2,3-Bis(3-hydroxytetradecanoyl)-beta-D-glucosaminyl 1-phosphate + UDP-2,3-bis(3-hydroxytetradecanoyl)glucosamine -> proton + Lipid A Disaccharide + UDP in the cytosol. Lipid A disaccaride synthase (EC 2.4.1.182), encoded by ECPA8_RS21450.
- ATP + Lipid A Disaccharide -> ADP + proton + 2,3,23-Tetrakis(beta-hydroxymyristoyl)-D-glucosaminyl-1,6-beta-D-glucosamine 1,4-bisphosphate in the cytosol. Tetraacyldisaccharide 4kinase (EC 2.7.1.130), encoded by ECPA8_RS10420.
- Water + UDP-2,3-bis(3-hydroxytetradecanoyl)glucosamine -> 2 proton + 2,3-Bis(3-hydroxytetradecanoyl)-beta-D-glucosaminyl 1-phosphate + UMP in the cytosol. UDP-sugar hydrolase (EC 3.6.1.45), encoded by ECPA8_RS19515.

Genes: ECPA8_RS03300, ECPA8_RS16600, ECPA8_RS08870, ECPA8_RS12690, ECPA8_RS01515, ECPA8_RS03255, ECPA8_RS03265, ECPA8_RS21360, ECPA8_RS03260, ECPA8_RS03270, ECPA8_RS03290, ECPA8_RS03295, ECPA8_RS03250, ECPA8_RS03280, ECPA8_RS10435, ECPA8_RS04940, ECPA8_RS15655, ECPA8_RS21450, ECPA8_RS10420, ECPA8_RS21465, ECPA8_RS0123960, ECPA8_RS19515